Pentose and glucuronate interconversions in Enterococcus faecalis str Symbioflor 1
Subsystem of AGORA2 Enterococcus faecalis str Symbioflor 1, a genome-scale metabolic model of Enterococcus faecalis str Symbioflor 1, version 2.01. It holds 16 reactions and 21 genes.

- D-ribulose 5-phosphate(2-) ⇌ D-Arabinose 5-phosphate in the cytosol. arabinose-5-phosphate isomerase (EC 5.3.1.13), encoded by EFS1_RS01680. MetaNetX MNXR300.
- D-Arabinonate ⇌ 2-Dehydro-3-deoxy-D-xylonate + H2O in the cytosol. D-Arabinonate hydro-lyase, encoded by WP_015212272.1.
- L-arabinitol + NADP+ ⇌ L-arabinose + H+ + NADPH in the cytosol. L-arabinitol:NADP oxidoreductase (EC 1.1.1.21), encoded by EFS1_RS05050 or EFS1_RS02505. MetaNetX MNXR757.
- L-arabinose ⇌ L-Ribulose in the cytosol. L-arabinose isomerase (EC 5.3.1.4), encoded by EFS1_RS10595 or WP_002356580.1. MetaNetX MNXR5440.
- 2-Deoxy-D-gluconate + NAD+ ⇌ 3-Dehydro-2-deoxy-D-gluconate + H+ + NADH in the cytosol. 2-deoxy-D-gluconate 3-dehydrogenase, encoded by EFS1_RS01685.
- phosphate + GDP-L-galactose ⇌ D-galactopyranose 1-phosphate + GDP + H+ in the cytosol. GDP-L-galactose phosphorylase, encoded by WP_002389070.1.
- D-gluconate + NAD+ ⇌ 5-Dehydro-D-gluconate + H+ + NADH in the cytosol. D-Gluconate:NAD+ 5-oxidoreductase, encoded by WP_002362994.1.
- ATP + D-Galacturonate ⇌ ADP + D-Galacturonate 1-phosphate in the cytosol. ATP:D-galacturonate 1-phosphotransferase, encoded by WP_002355702.1.
- D-Mannonate → 2-Dehydro-3-deoxy-D-gluconate + H2O in the cytosol. D-mannonate hydrolyase (EC 4.2.1.8), encoded by EFS1_RS13150 or WP_002388613.1. MetaNetX MNXR3617.
- 2-Dehydro-3-deoxy-D-gluconate + ATP → 2-Dehydro-3-deoxy-D-gluconate 6-phosphate + ADP + H+ in the cytosol. 2-dehydro-3-deoxygluconokinase (EC 2.7.1.178, 2.7.1.45), encoded by EFS1_RS01675 or EFS1_RS11475.
- 2-Dehydro-3-deoxy-D-gluconate + NAD+ ⇌ 2,5-Diketo-3-deoxy-D-gluconate + H+ + NADH in the cytosol. 2-deoxy-D-gluconate 3-dehydrogenase, encoded by EFS1_RS01685.
- L-Ribulose 5-phosphate ⇌ L-Xylulose 5-phosphate in the cytosol. L-ribulose-5-phosphate 3-epimerase (EC 5.1.3.22, 5.-.-.-), encoded by 1261557.3.1274_38.peg or 1261557.3.2547_38.peg. MetaNetX MNXR5347.
- L-Ribulose 5-phosphate ⇌ D-xylulose 5-phosphate(2-) in the cytosol. L-ribulose-phosphate 4-epimerase (EC 5.1.3.4), encoded by EFS1_RS05020. MetaNetX MNXR4588.
- ATP + L-xylulose ⇌ ADP + H+ + L-Xylulose 1-phosphate in the cytosol. Rhamnulokinase (EC 2.7.1.5), encoded by WP_002364952.1 or EFS1_RS01715. MetaNetX MNXR73818.
- UDPglucose ⇌ H2O + UDP-4-dehydro-6-deoxy-D-glucose in the cytosol. UDP-glucose 4,6-hydro-lyase (UDP-4-dehydro-6-deoxy-D-glucose-forming), encoded by EFS1_RS13150 or WP_002388613.1.
- aldehydo-D-xylose ⇌ D-xylulose in the cytosol. xylose isomerase (EC 5.3.1.5), encoded by WP_002357685.1 or EFS1_RS06450. MetaNetX MNXR93714.